Pathway: Microbial metabolism in diverse environments - Chitinophaga horti (part 1 of 2)
KEGG pathway chor01120
Organism: Chitinophaga horti (Prokaryotes > Bacteria > Bacteroidota > Chitinophaga)
Genes are placed on KEGG's reference pathway by orthology. The organism may not use every step.
Only part of this genome's gene assignments is listed here.
Class: Pathway map

## Pentose phosphate pathway (Pentose phosphate cycle) (module M00004, complete in this genome)
1. beta-D-Glucose 6-phosphate <=> D-Glucono-1,5-lactone 6-phosphate. beta-D-Glucose 6-phosphate + NADP+ <=> D-Glucono-1,5-lactone 6-phosphate + NADPH + H+ (R02736, EC 1.1.1.363, 1.1.1.49). Catalysed by glucose-6-phosphate 1-dehydrogenase: zwf (MKQ68_17655). Alternatively: beta-D-Glucose 6-phosphate + NAD+ <=> D-Glucono-1,5-lactone 6-phosphate + NADH + H+ (R10907, EC 1.1.1.363). Catalysed by glucose-6-phosphate 1-dehydrogenase: zwf.
2. D-Glucono-1,5-lactone 6-phosphate <=> 6-Phospho-D-gluconate. D-Glucono-1,5-lactone 6-phosphate + H2O <=> 6-Phospho-D-gluconate (R02035, EC 3.1.1.31). Catalysed by 6-phosphogluconolactonase: pgl (MKQ68_17650); 6-phosphogluconolactonase: MKQ68_13050.
3. 6-Phospho-D-gluconate <=> D-Ribulose 5-phosphate. 6-Phospho-D-gluconate + NADP+ <=> D-Ribulose 5-phosphate + CO2 + NADPH + H+ (R01528, EC 1.1.1.44). Catalysed by 6-phosphogluconate dehydrogenase: gndA (MKQ68_17660). Alternatively: 6-Phospho-D-gluconate + NAD+ <=> D-Ribulose 5-phosphate + CO2 + NADH + H+ (R10221, EC 1.1.1.343). Catalysed by 6-phosphogluconate dehydrogenase: gndA.
4. D-Ribulose 5-phosphate <=> D-Xylulose 5-phosphate (R01529, EC 5.1.3.1). Catalysed by ribulose-phosphate 3-epimerase: rpe (MKQ68_06450).
5. From the product of step 3: D-Ribulose 5-phosphate <=> D-Ribose 5-phosphate. D-Ribose 5-phosphate <=> D-Ribulose 5-phosphate (R01056, EC 5.3.1.6). Catalysed by ribose 5-phosphate isomerase A: rpiA (MKQ68_14250); ribose 5-phosphate isomerase B: rpiB (MKQ68_20745).
6. D-Ribose 5-phosphate + D-Xylulose 5-phosphate <=> Sedoheptulose 7-phosphate + D-Glyceraldehyde 3-phosphate. Sedoheptulose 7-phosphate + D-Glyceraldehyde 3-phosphate <=> D-Ribose 5-phosphate + D-Xylulose 5-phosphate (R01641, EC 2.2.1.1). Catalysed by transketolase: tkt (MKQ68_05550), MKQ68_23920, MKQ68_24470.
7. Sedoheptulose 7-phosphate + D-Glyceraldehyde 3-phosphate <=> D-Erythrose 4-phosphate + D-Fructose 6-phosphate (R08575, EC 2.2.1.2). Catalysed by transaldolase: fsa (MKQ68_01330).
8. D-Erythrose 4-phosphate + D-Xylulose 5-phosphate <=> D-Fructose 6-phosphate + D-Glyceraldehyde 3-phosphate. D-Fructose 6-phosphate + D-Glyceraldehyde 3-phosphate <=> D-Erythrose 4-phosphate + D-Xylulose 5-phosphate (R01067, EC 2.2.1.1). Catalysed by transketolase: tkt, MKQ68_23920, MKQ68_24470.
9. D-Fructose 6-phosphate <=> alpha-D-Glucose 6-phosphate. alpha-D-Glucose 6-phosphate <=> D-Fructose 6-phosphate (R13199, EC 5.3.1.9). Catalysed by glucose-6-phosphate isomerase: pgi (MKQ68_08215).
10. alpha-D-Glucose 6-phosphate <=> beta-D-Glucose 6-phosphate (R02739, EC 5.3.1.9). Catalysed by glucose-6-phosphate isomerase: pgi.

## CAM (Crassulacean acid metabolism), dark (module M00168, complete in this genome)
1. Phosphoenolpyruvate + CO2 <=> Oxaloacetate. Orthophosphate + Oxaloacetate <=> H2O + Phosphoenolpyruvate + CO2 (R00345, EC 4.1.1.31). Catalysed by phosphoenolpyruvate carboxylase: MKQ68_10230.
2. Oxaloacetate <=> (S)-Malate. (S)-Malate + NAD+ <=> Oxaloacetate + NADH + H+ (R00342, EC 1.1.1.37). Catalysed by malate dehydrogenase: mdh (MKQ68_01230).

## Reductive citrate cycle (Arnon-Buchanan cycle) (module M00173, partly present)
1. Acetyl-CoA <=> Pyruvate. 2 Reduced ferredoxin + Acetyl-CoA + CO2 + 2 H+ <=> 2 Oxidized ferredoxin + Pyruvate + CoA (R01196, EC 1.2.7.11). Catalysed by 2-oxoglutarate/2-oxoacid ferredoxin oxidoreductase subunit alpha: MKQ68_19670; 2-oxoglutarate/2-oxoacid ferredoxin oxidoreductase subunit beta: MKQ68_20595.
2. Pyruvate <=> Phosphoenolpyruvate. Reaction R00199 or R00206.
3. Phosphoenolpyruvate <=> Oxaloacetate. Reaction R00345 (MKQ68_10230), as in step 1 of module M00168.
- Alternative to steps 2-3: Pyruvate <=> Oxaloacetate. ATP + Pyruvate + HCO3- <=> ADP + Orthophosphate + Oxaloacetate (R00344, EC 6.4.1.1). Catalysed by pyruvate carboxylase: MKQ68_08600.
4. Oxaloacetate <=> (S)-Malate. Reaction R00342 (mdh), as in step 2 of module M00168.
5. (S)-Malate <=> Fumarate. (S)-Malate <=> Fumarate + H2O (R01082, EC 4.2.1.2). Catalysed by fumarate hydratase, class II: fumC (MKQ68_24255).
6. Fumarate <=> Succinate. Quinone + Succinate <=> Hydroquinone + Fumarate (R02164, EC 1.3.5.1). Catalysed by succinate dehydrogenase flavoprotein subunit: MKQ68_15925; succinate dehydrogenase iron-sulfur subunit: MKQ68_15920; succinate dehydrogenase cytochrome b subunit: MKQ68_15930.
7. Succinate <=> Succinyl-CoA. ATP + Succinate + CoA <=> ADP + Orthophosphate + Succinyl-CoA (R00405, EC 6.2.1.5). Catalysed by succinyl-CoA synthetase alpha subunit: sucD (MKQ68_19405); succinyl-CoA synthetase beta subunit: sucC (MKQ68_16280).
8. Succinyl-CoA <=> 2-Oxoglutarate. 2 Reduced ferredoxin + Succinyl-CoA + CO2 + 2 H+ <=> 2 Oxidized ferredoxin + 2-Oxoglutarate + CoA (R01197, EC 1.2.7.11, 1.2.7.3). Catalysed by 2-oxoglutarate/2-oxoacid ferredoxin oxidoreductase subunit alpha: MKQ68_19670; 2-oxoglutarate/2-oxoacid ferredoxin oxidoreductase subunit beta: MKQ68_20595.
9. 2-Oxoglutarate <=> Isocitrate. Isocitrate + NADP+ <=> 2-Oxoglutarate + CO2 + NADPH + H+ (R00267, EC 1.1.1.42). Catalysed by isocitrate dehydrogenase: MKQ68_16190, icd (MKQ68_16195).
10. Isocitrate <=> cis-Aconitate. Isocitrate <=> cis-Aconitate + H2O (R01900, EC 4.2.1.3). Catalysed by aconitate hydratase: MKQ68_15515.
11. cis-Aconitate <=> Citrate. Citrate <=> cis-Aconitate + H2O (R01325, EC 4.2.1.3). Catalysed by aconitate hydratase: MKQ68_15515.
12. Citrate <=> (3S)-Citryl-CoA. Reaction R01322.
13. (3S)-Citryl-CoA <=> Oxaloacetate + Acetyl-CoA. Reaction R00354.

## Reductive pentose phosphate cycle (Calvin cycle) (module M00165, partly present)
1. CO2 + D-Ribulose 1,5-bisphosphate <=> 3-Phospho-D-glycerate. Reaction R00024.
2. 3-Phospho-D-glycerate <=> 3-Phospho-D-glyceroyl phosphate. ATP + 3-Phospho-D-glycerate <=> ADP + 3-Phospho-D-glyceroyl phosphate (R01512, EC 2.7.2.3). Catalysed by phosphoglycerate kinase: MKQ68_25385.
3. 3-Phospho-D-glyceroyl phosphate <=> D-Glyceraldehyde 3-phosphate. D-Glyceraldehyde 3-phosphate + Orthophosphate + NAD+ <=> 3-Phospho-D-glyceroyl phosphate + NADH + H+ (R01061, EC 1.2.1.12). Catalysed by glyceraldehyde 3-phosphate dehydrogenase (phosphorylating): gap (MKQ68_25380).
4. D-Glyceraldehyde 3-phosphate <=> Glycerone phosphate (R01015, EC 5.3.1.1). Catalysed by triosephosphate isomerase (TIM): tpiA (MKQ68_04125).
5. D-Glyceraldehyde 3-phosphate + Glycerone phosphate <=> D-Fructose 1,6-bisphosphate. D-Fructose 1,6-bisphosphate <=> Glycerone phosphate + D-Glyceraldehyde 3-phosphate (R01068, EC 4.1.2.13). Catalysed by fructose-bisphosphate aldolase, class II: fbaA (MKQ68_09265).
6. D-Fructose 1,6-bisphosphate <=> D-Fructose 6-phosphate. D-Fructose 1,6-bisphosphate + H2O <=> D-Fructose 6-phosphate + Orthophosphate (R00762, EC 3.1.3.11). Catalysed by fructose-1,6-bisphosphatase I: fbp (MKQ68_06520).
7. D-Fructose 6-phosphate + D-Glyceraldehyde 3-phosphate <=> D-Erythrose 4-phosphate + D-Xylulose 5-phosphate. Reaction R01067 (tkt, MKQ68_23920, MKQ68_24470), as in step 8 of module M00004.
8. D-Erythrose 4-phosphate + Glycerone phosphate <=> Sedoheptulose 1,7-bisphosphate. Sedoheptulose 1,7-bisphosphate <=> Glycerone phosphate + D-Erythrose 4-phosphate (R01829, EC 4.1.2.13). Catalysed by fructose-bisphosphate aldolase, class II: fbaA.
9. From the product of step 7: D-Erythrose 4-phosphate + D-Fructose 6-phosphate <=> Sedoheptulose 7-phosphate + D-Glyceraldehyde 3-phosphate. Reaction R08575 (fsa), as in step 7 of module M00004.
10. From the product of step 8: Sedoheptulose 1,7-bisphosphate <=> Sedoheptulose 7-phosphate. Reaction R01845.
11. Sedoheptulose 7-phosphate + D-Glyceraldehyde 3-phosphate <=> D-Ribose 5-phosphate + D-Xylulose 5-phosphate. Reaction R01641 (tkt, MKQ68_23920, MKQ68_24470), as in step 6 of module M00004.
12. D-Ribose 5-phosphate <=> D-Ribulose 5-phosphate. Reaction R01056 (rpiA, rpiB), as in step 5 of module M00004.
13. From the product of step 11: D-Xylulose 5-phosphate <=> D-Ribulose 5-phosphate. Reaction R01529 (rpe), as in step 4 of module M00004.
14. D-Ribulose 5-phosphate <=> D-Ribulose 1,5-bisphosphate. Reaction R01523.

## Phenylacetate degradation, phenylaxetate => acetyl-CoA/succinyl-CoA (module M00878, partly present)
1. Phenylacetic acid <=> Phenylacetyl-CoA. ATP + Phenylacetic acid + CoA <=> AMP + Diphosphate + Phenylacetyl-CoA (R02539, EC 6.2.1.30). Catalysed by phenylacetate-CoA ligase: MKQ68_02155.
2. Phenylacetyl-CoA <=> 2-(1,2-Epoxy-1,2-dihydrophenyl)acetyl-CoA. Phenylacetyl-CoA + Oxygen + NADPH + H+ <=> 2-(1,2-Epoxy-1,2-dihydrophenyl)acetyl-CoA + H2O + NADP+ (R09838, EC 1.14.13.149). Catalysed by ring-1,2-phenylacetyl-CoA epoxidase subunit PaaA: paaA (MKQ68_22275); ring-1,2-phenylacetyl-CoA epoxidase subunit PaaC: paaC (MKQ68_22265); ring-1,2-phenylacetyl-CoA epoxidase subunit PaaD: paaJ (MKQ68_22260).
3. 2-(1,2-Epoxy-1,2-dihydrophenyl)acetyl-CoA <=> 2-Oxepin-2(3H)-ylideneacetyl-CoA (R09837, EC 5.3.3.18). Catalysed by 2-(1,2-epoxy-1,2-dihydrophenyl)acetyl-CoA isomerase: MKQ68_21590.
4. 2-Oxepin-2(3H)-ylideneacetyl-CoA <=> 3-Oxo-5,6-dehydrosuberyl-CoA semialdehyde. Reaction R09836.
5. 3-Oxo-5,6-dehydrosuberyl-CoA semialdehyde <=> 3-Oxo-5,6-dehydrosuberyl-CoA. Reaction R09820.
6. 3-Oxo-5,6-dehydrosuberyl-CoA <=> 5-Carboxy-2-pentenoyl-CoA. 3-Oxo-5,6-dehydrosuberyl-CoA + CoA <=> 5-Carboxy-2-pentenoyl-CoA + Acetyl-CoA (R09839, EC 2.3.1.223). Catalysed by 2-(1,2-epoxy-1,2-dihydrophenyl)acetyl-CoA isomerase: MKQ68_21590.
7. 5-Carboxy-2-pentenoyl-CoA <=> (3S)-3-Hydroxyadipyl-CoA. 5-Carboxy-2-pentenoyl-CoA + H2O <=> (3S)-3-Hydroxyadipyl-CoA (R06942, EC 4.2.1.17). Catalysed by enoyl-CoA hydratase: MKQ68_03740.
8. (3S)-3-Hydroxyadipyl-CoA <=> 3-Oxoadipyl-CoA. (3S)-3-Hydroxyadipyl-CoA + NAD+ <=> 3-Oxoadipyl-CoA + NADH + H+ (R06941, EC 1.1.1.157). Catalysed by 3-hydroxybutyryl-CoA dehydrogenase: MKQ68_02680, MKQ68_21945, MKQ68_23345.
9. 3-Oxoadipyl-CoA <=> Succinyl-CoA. Succinyl-CoA + Acetyl-CoA <=> CoA + 3-Oxoadipyl-CoA (R00829, EC 2.3.1.16). Catalysed by acetyl-CoA acyltransferase: MKQ68_18345.

## Formaldehyde assimilation, serine pathway (module M00346, partly present)
1. Glycine <=> L-Serine. 5,10-Methylenetetrahydrofolate + Glycine + H2O <=> Tetrahydrofolate + L-Serine (R00945, EC 2.1.2.1). Catalysed by glycine hydroxymethyltransferase: MKQ68_18635.
2. L-Serine <=> Hydroxypyruvate. Reaction R00588.
3. Hydroxypyruvate <=> D-Glycerate. D-Glycerate + NAD+ <=> Hydroxypyruvate + NADH + H+ (R01388, EC 1.1.1.26, 1.1.1.29). Catalysed by glyoxylate reductase: MKQ68_09565; glycerate dehydrogenase: MKQ68_01190.
4. D-Glycerate <=> 2-Phospho-D-glycerate. D-Glycerate + ATP <=> 2-Phospho-D-glycerate + ADP (R08572, EC 2.7.1.165). Catalysed by glycerate 2-kinase: MKQ68_17425.
5. 2-Phospho-D-glycerate <=> Phosphoenolpyruvate. 2-Phospho-D-glycerate <=> Phosphoenolpyruvate + H2O (R00658, EC 4.2.1.11). Catalysed by enolase 1/2/3: eno (MKQ68_19635).
6. Phosphoenolpyruvate <=> Oxaloacetate. Reaction R00345 (MKQ68_10230), as in step 1 of module M00168.
7. Oxaloacetate <=> (S)-Malate. Reaction R00342 (mdh), as in step 2 of module M00168.
8. (S)-Malate <=> L-Malyl-CoA. Reaction R01256.
9. L-Malyl-CoA <=> Glyoxylate. Reaction R00473.
10. Glyoxylate <=> Glycine. Reaction R00588.

## Methylcitrate cycle (module M00982, partly present)
1. Oxaloacetate + Propanoyl-CoA <=> 2-Methylcitrate. Reaction R00931.
2. 2-Methylcitrate <=> 2-Methyl-trans-aconitate. Reaction R11263.
3. 2-Methyl-trans-aconitate <=> (Z)-But-2-ene-1,2,3-tricarboxylate. Reaction R11264.
4. (Z)-But-2-ene-1,2,3-tricarboxylate <=> (2S,3R)-3-Hydroxybutane-1,2,3-tricarboxylate. (2S,3R)-3-Hydroxybutane-1,2,3-tricarboxylate <=> (Z)-But-2-ene-1,2,3-tricarboxylate + H2O (R04425, EC 4.2.1.99). Catalysed by aconitate hydratase A / 2-methylisocitrate dehydratase: MKQ68_15515.
5. (2S,3R)-3-Hydroxybutane-1,2,3-tricarboxylate <=> Succinate. Reaction R00409.
6. Succinate <=> Fumarate. Reaction R02164 (MKQ68_15925, MKQ68_15920, MKQ68_15930), as in step 6 of module M00173.
7. Fumarate <=> (S)-Malate. Reaction R01082 (fumC), as in step 5 of module M00173.
8. (S)-Malate <=> Oxaloacetate. Reaction R00342 (mdh), as in step 2 of module M00168. Alternatively: (S)-Malate + Quinone <=> Oxaloacetate + Hydroquinone (R00361, EC 1.1.5.4). Catalysed by malate dehydrogenase (quinone): MKQ68_03340.

## Assimilatory sulfate reduction, sulfate => H2S (module M00176, partly present)
1. Sulfate <=> Adenylyl sulfate. ATP + Sulfate <=> Diphosphate + Adenylyl sulfate (R00529, EC 2.7.7.4). Catalysed by sulfate adenylyltransferase subunit 1: MKQ68_15475.
2. Adenylyl sulfate <=> 3'-Phosphoadenylyl sulfate. Reaction R00509.
3. 3'-Phosphoadenylyl sulfate <=> Sulfite. Thioredoxin + 3'-Phosphoadenylyl sulfate <=> Thioredoxin disulfide + Sulfite + Adenosine 3',5'-bisphosphate (R02021, EC 1.8.4.8). Catalysed by phosphoadenosine phosphosulfate reductase: MKQ68_15460.
4. Sulfite <=> Hydrogen sulfide. Hydrogen sulfide + 3 NADP+ + 3 H2O <=> Sulfite + 3 NADPH + 3 H+ (R00858, EC 1.8.1.2). Catalysed by sulfite reductase (NADPH) flavoprotein alpha-component: MKQ68_11360. Alternatively: Hydrogen sulfide + 6 Oxidized ferredoxin + 3 H2O <=> Sulfite + 6 Reduced ferredoxin + 6 H+ (R00859, EC 1.8.7.1). Catalysed by sulfite reductase (ferredoxin): MKQ68_16365.

## Galacturonate degradation, bacteria, galacturonate => pyruvate + glyceraldehyde-3P (module M00631, partly present)
1. D-Galacturonate <=> D-Tagaturonate (R01983, EC 5.3.1.12). Catalysed by glucuronate isomerase: uxaC (MKQ68_07230), uxaC (MKQ68_17145).
2. D-Tagaturonate <=> D-Altronate. D-Altronate + NAD+ <=> D-Tagaturonate + NADH + H+ (R02555, EC 1.1.1.58). Catalysed by tagaturonate reductase: MKQ68_07225, MKQ68_17150.
3. D-Altronate <=> 2-Dehydro-3-deoxy-D-gluconate. Reaction R01540.
4. 2-Dehydro-3-deoxy-D-gluconate <=> 2-Dehydro-3-deoxy-6-phospho-D-gluconate. ATP + 2-Dehydro-3-deoxy-D-gluconate <=> ADP + 2-Dehydro-3-deoxy-6-phospho-D-gluconate (R01541, EC 2.7.1.45). Catalysed by 2-dehydro-3-deoxygluconokinase: MKQ68_17140.
5. 2-Dehydro-3-deoxy-6-phospho-D-gluconate <=> Pyruvate + D-Glyceraldehyde 3-phosphate. 2-Dehydro-3-deoxy-6-phospho-D-gluconate <=> D-Glyceraldehyde 3-phosphate + Pyruvate (R05605, EC 4.1.2.14). Catalysed by 2-dehydro-3-deoxyphosphogluconate aldolase / (4S)-4-hydroxy-2-oxoglutarate aldolase: eda (MKQ68_17135).

## Coenzyme M biosynthesis (module M00358, partly present)
1. Phosphoenolpyruvate <=> (2R)-O-Phospho-3-sulfolactate. (2R)-O-Phospho-3-sulfolactate <=> Sulfite + Phosphoenolpyruvate (R07476, EC 4.4.1.19). Catalysed by phosphosulfolactate synthase: MKQ68_01305.
2. (2R)-O-Phospho-3-sulfolactate <=> (2R)-3-Sulfolactate. (2R)-O-Phospho-3-sulfolactate + H2O <=> (2R)-3-Sulfolactate + Orthophosphate (R05789, EC 3.1.3.71). Catalysed by 2-phosphosulfolactate phosphatase: MKQ68_21995.
3. (2R)-3-Sulfolactate <=> 3-Sulfopyruvate. (2R)-3-Sulfolactate + NAD+ <=> 3-Sulfopyruvate + NADH + H+ (R07136, EC 1.1.1.337, 1.1.1.37). Catalysed by malate dehydrogenase: mdh; L-2-hydroxycarboxylate dehydrogenase (NAD+): MKQ68_17325.
4. 3-Sulfopyruvate <=> Sulfoacetaldehyde. Reaction R05774.
5. Sulfoacetaldehyde <=> Coenzyme M. Reaction R09153.

## Further reactions
- Acetyl-CoA <=> Malonyl-CoA. ATP + Acetyl-CoA + HCO3- <=> ADP + Orthophosphate + Malonyl-CoA (R00742, EC 6.4.1.2). Catalysed by acetyl-CoA carboxylase, biotin carboxylase subunit: accC (MKQ68_00600), accC (MKQ68_01250); acetyl-CoA carboxylase carboxyl transferase subunit alpha: MKQ68_16455; acetyl-CoA carboxylase carboxyl transferase subunit beta: accD (MKQ68_09270); acetyl-CoA carboxylase biotin carboxyl carrier protein: accB (MKQ68_01245).
- 3-Hydroxypropionyl-CoA <=> Propenoyl-CoA. 3-Hydroxypropionyl-CoA <=> Propenoyl-CoA + H2O (R03045, EC 4.2.1.17). Catalysed by enoyl-CoA hydratase: MKQ68_03740.
- Propanoyl-CoA <=> (S)-Methylmalonyl-CoA. ATP + Propanoyl-CoA + HCO3- <=> ADP + Orthophosphate + (S)-Methylmalonyl-CoA (R01859, EC 6.4.1.3). Catalysed by propionyl-CoA carboxylase beta subunit: MKQ68_14475.
- (S)-Methylmalonyl-CoA <=> (R)-Methylmalonyl-CoA. (R)-Methylmalonyl-CoA <=> (S)-Methylmalonyl-CoA (R02765, EC 5.1.99.1). Catalysed by methylmalonyl-CoA/ethylmalonyl-CoA epimerase: mce (MKQ68_24295).
- (R)-Methylmalonyl-CoA <=> Succinyl-CoA (R00833, EC 5.4.99.2). Catalysed by methylmalonyl-CoA mutase, N-terminal domain: MKQ68_03870; methylmalonyl-CoA mutase, C-terminal domain: MKQ68_24245.
- Crotonoyl-CoA <=> (S)-3-Hydroxybutanoyl-CoA. (S)-3-Hydroxybutanoyl-CoA <=> Crotonoyl-CoA + H2O (R03026, EC 4.2.1.17). Catalysed by enoyl-CoA hydratase: MKQ68_03740.
- (S)-3-Hydroxybutanoyl-CoA <=> Acetoacetyl-CoA. (S)-3-Hydroxybutanoyl-CoA + NAD+ <=> Acetoacetyl-CoA + NADH + H+ (R01975, EC 1.1.1.35). Catalysed by 3-hydroxyacyl-CoA dehydrogenase: MKQ68_18140.
- Acetoacetyl-CoA <=> Acetyl-CoA. 2 Acetyl-CoA <=> CoA + Acetoacetyl-CoA (R00238, EC 2.3.1.16, 2.3.1.9). Catalysed by acetyl-CoA C-acetyltransferase: MKQ68_14735; acetyl-CoA acyltransferase: MKQ68_18345.
- (2S)-Ethylmalonyl-CoA <=> (2R)-Ethylmalonyl-CoA (R09979, EC 5.1.99.1). Catalysed by methylmalonyl-CoA/ethylmalonyl-CoA epimerase: mce.
- Oxaloacetate + Acetyl-CoA <=> Citrate. Citrate + CoA <=> Acetyl-CoA + H2O + Oxaloacetate (R00351, EC 2.3.3.1). Catalysed by citrate synthase: MKQ68_00395.
- Isocitrate <=> Oxalosuccinate. Isocitrate + NADP+ <=> Oxalosuccinate + NADPH + H+ (R01899, EC 1.1.1.42). Catalysed by isocitrate dehydrogenase: MKQ68_16190, icd.
- Oxalosuccinate <=> 2-Oxoglutarate. Oxalosuccinate <=> 2-Oxoglutarate + CO2 (R00268, EC 1.1.1.42). Catalysed by isocitrate dehydrogenase: MKQ68_16190, icd.
- 2-Oxoglutarate <=> L-Glutamate. L-Glutamate + NADP+ + H2O <=> 2-Oxoglutarate + Ammonia + NADPH + H+ (R00248, EC 1.4.1.13, 1.4.1.3). Catalysed by glutamate dehydrogenase (NAD(P)+): MKQ68_00620; glutamate synthase (NADPH) large chain: gltB (MKQ68_22590); glutamate synthase (NADPH) small chain: MKQ68_22585.
- 5-Oxopentanoate <=> Glutarate. 5-Oxopentanoate + NAD+ + H2O <=> Glutarate + NADH + H+ (R02401, EC 1.2.1.20). Catalysed by succinate-semialdehyde dehydrogenase / glutarate-semialdehyde dehydrogenase: MKQ68_14625.
- Glutaryl-CoA <=> Crotonoyl-CoA. Glutaryl-CoA + Electron-transferring flavoprotein <=> Crotonoyl-CoA + Reduced electron-transferring flavoprotein + CO2 (R02488, EC 1.3.8.6). Catalysed by glutaryl-CoA dehydrogenase: MKQ68_02720.
- Coenzyme M 7-mercaptoheptanoylthreonine-phosphate heterodisulfide <=> Coenzyme B + Coenzyme M. Coenzyme M 7-mercaptoheptanoylthreonine-phosphate heterodisulfide + Dihydromethanophenazine <=> Coenzyme B + Coenzyme M + Methanophenazine (R04540, EC 1.8.98.1). Catalysed by heterodisulfide reductase subunit D: MKQ68_13260.
- Acetate <=> Acetyl-CoA. ATP + Acetate + CoA <=> AMP + Diphosphate + Acetyl-CoA (R00235, EC 6.2.1.1). Catalysed by acetyl-CoA synthetase: acs (MKQ68_23215).
- 10-Formyltetrahydrofolate <=> 5,10-Methenyltetrahydrofolate. 5,10-Methenyltetrahydrofolate + H2O <=> 10-Formyltetrahydrofolate + H+ (R01655, EC 3.5.4.9). Catalysed by methylenetetrahydrofolate dehydrogenase (NADP+) / methenyltetrahydrofolate cyclohydrolase: MKQ68_00205.
- 5,10-Methenyltetrahydrofolate <=> 5,10-Methylenetetrahydrofolate. 5,10-Methylenetetrahydrofolate + NADP+ <=> 5,10-Methenyltetrahydrofolate + NADPH (R01220, EC 1.5.1.5). Catalysed by methylenetetrahydrofolate dehydrogenase (NADP+) / methenyltetrahydrofolate cyclohydrolase: MKQ68_00205.
- 5,10-Methylenetetrahydrofolate <=> 5-Methyltetrahydrofolate. 5-Methyltetrahydrofolate + NAD+ <=> 5,10-Methylenetetrahydrofolate + NADH + H+ (R07168, EC 1.5.1.54). Catalysed by methylenetetrahydrofolate reductase (NADH): metF (MKQ68_22975).
- L-Aspartate <=> 4-Phospho-L-aspartate. ATP + L-Aspartate <=> ADP + 4-Phospho-L-aspartate (R00480, EC 2.7.2.4). Catalysed by aspartate kinase: MKQ68_06515, MKQ68_17320; bifunctional aspartokinase / homoserine dehydrogenase 1: thrA (MKQ68_06470).
- 4-Phospho-L-aspartate <=> L-Aspartate 4-semialdehyde. L-Aspartate 4-semialdehyde + Orthophosphate + NADP+ <=> 4-Phospho-L-aspartate + NADPH + H+ (R02291, EC 1.2.1.11). Catalysed by aspartate-semialdehyde dehydrogenase: MKQ68_21130.
- L-Ribulose 5-phosphate <=> D-Xylulose 5-phosphate (R05850, EC 5.1.3.4). Catalysed by L-ribulose-5-phosphate 4-epimerase: MKQ68_07075.
- D-Fructose 6-phosphate <=> D-Fructose 1,6-bisphosphate. ATP + D-Fructose 6-phosphate <=> ADP + D-Fructose 1,6-bisphosphate (R00756, EC 2.7.1.11). Catalysed by 6-phosphofructokinase 1: pfkA (MKQ68_14610).
- Oxaloacetate <=> Phosphoenolpyruvate. ATP + Oxaloacetate <=> ADP + Phosphoenolpyruvate + CO2 (R00341, EC 4.1.1.49). Catalysed by phosphoenolpyruvate carboxykinase (ATP): pckA (MKQ68_00210).
- (S)-Malate <=> Pyruvate + CO2. (S)-Malate + NADP+ <=> Pyruvate + CO2 + NADPH + H+ (R00216, EC 1.1.1.40). Catalysed by malate dehydrogenase (oxaloacetate-decarboxylating)(NADP+): MKQ68_19435.
- Benzene <=> Phenol. Benzene + Oxygen + NADH + H+ <=> Phenol + NAD+ + H2O (R10042, EC 1.14.13.244). Catalysed by phenol/toluene 2-monooxygenase (NADH) P5/A5: MKQ68_23840.
- Phenol <=> Catechol. Phenol + Oxygen + NADH + H+ <=> Catechol + NAD+ + H2O (R10043, EC 1.14.13.244). Catalysed by phenol/toluene 2-monooxygenase (NADH) P5/A5: MKQ68_23840.
- Nitrite <=> Ammonia. Ammonia + 3 NAD+ + 2 H2O <=> Nitrite + 3 NADH + 3 H+ (R00787, EC 1.7.1.15). Catalysed by nitrite reductase (NADH) large subunit: nirB (MKQ68_25170); nitrite reductase (NADH) small subunit: nirD (MKQ68_25175).
- Acetaldehyde <=> Acetate. Acetaldehyde + NAD+ + H2O <=> Acetate + NADH + H+ (R00710, EC 1.2.1.3). Catalysed by aldehyde dehydrogenase (NAD+): MKQ68_00750.
